One subsystem of AGORA2 Enterococcus faecalis ERV72, a genome-scale metabolic model of Enterococcus faecalis ERV72, version 2.01: 13 reactions and 19 genes.

1. 1,4-beta-D-Glucan glucohydrolase, EC 3.2.1.21
   cellobiose + H2O -> 2 D-glucose  (cytosol)
   Genes: WP_010715114.1 or HMPREF1339_RS15615 or HMPREF1339_RS14130 or HMPREF1339_RS11035 or HMPREF1339_RS14155

2. D Glucose 1 phosphate D glucose 1 phosphate 6 phosphotransferase
   2 D-Glucose 1-phosphate + H+ <-> Alpha-D-Glucose 1,6-bisphosphate + D-glucose  (cytosol)
   Genes: WP_002383566.1 or WP_002383690.1

3. beta-glucosidase (methyl-alpha-D-glucoside), EC 3.2.1.21
   H2O + alpha-Methyl-D-glucoside <-> D-glucose + methanol  (cytosol)
   Genes: HMPREF1339_RS15615 or WP_010715114.1 or HMPREF1339_RS14155 or HMPREF1339_RS11035 or HMPREF1339_RS14130

4. beta-glucosidase, EC 3.2.1.21
   H2O + beta-Methylglucoside <-> D-glucose + methanol  (cytosol)
   Genes: WP_010715114.1 or HMPREF1339_RS15615 or HMPREF1339_RS14130 or HMPREF1339_RS11035 or HMPREF1339_RS14155

5. Maltose phosphorylase, EC 2.4.1.8
   Maltose + phosphate <-> beta D-Glucose 1-phosphate + D-glucose  (cytosol)
   Genes: (WP_010715073.1 or HMPREF1339_RS15935) and unknown gene

6. alpha,alpha-Trehalose:orthophosphate beta-D-glucosyltransferase, EC 2.4.1.64
   phosphate + Trehalose <-> beta D-Glucose 1-phosphate + D-glucose  (cytosol)
   Genes: (WP_010715073.1 or HMPREF1339_RS15935) and unknown gene

7. Sucrose:sucrose 1F-beta-D-fructosyltransferase
   2 Sucrose <-> 1F-beta-D-Fructosylsucrose + D-glucose  (cytosol)
   Genes: HMPREF1339_RS05280 or WP_002356538.1

8. beta-fructofuranosidase, EC 3.2.1.26
   H2O + Sucrose 6-phosphate -> D-Fructose + D-Glucose 6-phosphate  (cytosol)

9. trehalose 6-phosphate:phosphate b-D-glucosyltransferase, EC 2.4.1.216
   phosphate + alpha,alpha-Trehalose 6-phosphate <-> D-Glucose 1-phosphate + D-Glucose 6-phosphate  (cytosol)
   Genes: HMPREF1339_RS17425

10. 3 phospho D glyceroyl phosphate alpha D glucose 1 phosphate 6 phosphotransferase
   3-Phospho-D-glyceroyl phosphate + D-Glucose 1-phosphate -> 3-Phospho-D-glycerate + Alpha-D-Glucose 1,6-bisphosphate  (cytosol)
   Genes: HMPREF1339_RS13345

11. Alpha-Glucosidase, EC 3.2.1.20
   H2O + Maltose -> 2 D-glucose  (cytosol)
   Genes: HMPREF1339_RS14695 or HMPREF1339_RS17020

12. maltose-6-phosphate hydrolase, EC 3.2.1.122
   H2O + Maltose 6-phosphate -> D-Glucose 6-phosphate + D-glucose  (cytosol)

13. maltose O-acetyltransferase, EC 2.3.1.79
   Acetyl-CoA + Maltose <-> Acetyl-maltose + CoA  (cytosol)
   Genes: WP_002383873.1 or HMPREF1339_RS09040 or HMPREF1339_RS07685 or HMPREF1339_RS16450

Genes: WP_010715114.1, HMPREF1339_RS15615, HMPREF1339_RS14130, HMPREF1339_RS11035, HMPREF1339_RS14155, HMPREF1339_RS13345, WP_002383566.1, WP_002383690.1, HMPREF1339_RS14695, HMPREF1339_RS17020, WP_002383873.1, HMPREF1339_RS09040, HMPREF1339_RS07685, HMPREF1339_RS16450, WP_010715073.1, HMPREF1339_RS15935, HMPREF1339_RS05280, WP_002356538.1, HMPREF1339_RS17425

Subsystem: Starch and sucrose metabolism